A KEGG organism pathway
Organism: Helicobacter pylori oki112 (Prokaryotes > Bacteria > Campylobacterota > Helicobacter)
The steps and any description are KEGG's general ones. This genome's genes are matched to them by orthology.

Reactions:
- Acetyl-CoA => Acetoacetyl-CoA. 2 Acetyl-CoA <=> CoA + Acetoacetyl-CoA (R00238, EC 2.3.1.9). Catalysed by acetyl-CoA C-acetyltransferase: HPOKI112_03590.
- Glycolate + Oxygen <=> Glyoxylate + Hydrogen peroxide (R00475, EC 1.1.3.15). Catalysed by glycolate dehydrogenase FAD-linked subunit: HPOKI112_04530.
- Hydrogen peroxide => Oxygen. 2 Hydrogen peroxide <=> Oxygen + 2 H2O (R00009, EC 1.11.1.6). Catalysed by catalase: HPOKI112_02615, HPOKI112_02655.
- Glycine => L-Serine. 5,10-Methylenetetrahydrofolate + Glycine + H2O <=> Tetrahydrofolate + L-Serine (R00945, EC 2.1.2.1). Catalysed by glycine hydroxymethyltransferase: HPOKI112_01220.
- Acetyl-CoA + Oxaloacetate <=> Citrate. Citrate + CoA <=> Acetyl-CoA + H2O + Oxaloacetate (R00351, EC 2.3.3.1). Catalysed by citrate synthase: gltA (HPOKI112_00160).
- Citrate <=> cis-Aconitate. Citrate <=> cis-Aconitate + H2O (R01325, EC 4.2.1.3). Catalysed by aconitate hydratase 2 / 2-methylisocitrate dehydratase: HPOKI112_03135.
- cis-Aconitate <=> Isocitrate. Isocitrate <=> cis-Aconitate + H2O (R01900, EC 4.2.1.3). Catalysed by aconitate hydratase 2 / 2-methylisocitrate dehydratase: HPOKI112_03135.
- Glycolate => Glyoxylate. Glycolate + Acceptor <=> Glyoxylate + Reduced acceptor (R00476, EC 1.1.99.14). Catalysed by glycolate dehydrogenase FAD-linked subunit: HPOKI112_04530.
- L-Glutamate => L-Glutamine. ATP + L-Glutamate + Ammonia <=> ADP + Orthophosphate + L-Glutamine (R00253, EC 6.3.1.2). Catalysed by glutamine synthetase: glnA (HPOKI112_04510).
- Acetate => Acetyl-CoA. ATP + Acetate + CoA <=> AMP + Diphosphate + Acetyl-CoA (R00235, EC 6.2.1.1). Catalysed by acetyl-CoA synthetase: HPOKI112_02305.
- 4-Hydroxy-2-oxoglutarate <=> Pyruvate + Glyoxylate (R00470, EC 4.1.3.42). Catalysed by 2-dehydro-3-deoxyphosphogluconate aldolase / (4S)-4-hydroxy-2-oxoglutarate aldolase: HPOKI112_05805.
- N-Formylderivatives => Formate. Formamide + H2O <=> Formate + Ammonia (R00524, EC 3.5.1.49). Catalysed by formamidase: amiF (HPOKI112_06575).
- N-Formylderivatives => Formate. 10-Formyltetrahydrofolate + H2O <=> Formate + Tetrahydrofolate (R00944, EC 3.5.1.10). Catalysed by formyltetrahydrofolate deformylase: HPOKI112_07245.

This pathway is Glyoxylate and dicarboxylate metabolism - Helicobacter pylori oki112.
KEGG pathway hpyc00630
Class: Metabolism > Carbohydrate metabolism
